Pyrimidine catabolism in an organism or community that the file does not name
Subsystem of Pseudomonas_E_yamanorum_MAG_01_testmultiplegenomes (TheMEMOLab/SalmonMicrobialGenomeAtlas_SMGA), a genome-scale metabolic model of an organism or community that the file does not name. It holds 9 reactions and 3 genes.

1. Beta-Ureidopropionase (D-3-Amino-Isobutanoate Forming) (BUP2)
   3-Ureidoisobutyrate + H2O + 2 H+ -> D-3-Amino-isobutanoate + CO2 + Ammonium  (cytosol)
   Genes: Pseudomonas_E_yamanorum_MAG_01__testmultiplegenomes.RAST.CDS.70

2. Cytosine Deaminase (CSND), EC 3.5.4.1
   cytosine + H2O + H+ -> Ammonium + uracil  (cytosol)
   Genes: Pseudomonas_E_yamanorum_MAG_01__testmultiplegenomes.RAST.CDS.3051

3. 5-Methylcytosine aminohydrolase (MCSNAH1r)
   5-Methylcytosine + H2O + H+ -> Ammonium + Thymine  (cytosol)
   Genes: Pseudomonas_E_yamanorum_MAG_01__testmultiplegenomes.RAST.CDS.3051

4. 5-Nucleotidase (dUMP) (NTD1), EC 3.1.3.5, 3.1.3.89
   dUMP + H2O -> Deoxyuridine + phosphate  (cytosol)
   Genes: Pseudomonas_E_yamanorum_MAG_01__testmultiplegenomes.RAST.CDS.1481

5. 5-Nucleotidase (UMP) (NTD2), EC 3.1.3.5
   H2O + UMP -> phosphate + Uridine  (cytosol)
   Genes: Pseudomonas_E_yamanorum_MAG_01__testmultiplegenomes.RAST.CDS.1481

6. 5-Nucleotidase (dCMP) (NTD3), EC 3.1.3.5, 3.1.3.89
   dCMP + H2O -> Deoxycytidine + phosphate  (cytosol)
   Genes: Pseudomonas_E_yamanorum_MAG_01__testmultiplegenomes.RAST.CDS.1481

7. 5-Nucleotidase (CMP) (NTD4), EC 3.1.3.5, 3.1.3.91
   CMP + H2O -> Cytidine + phosphate  (cytosol)
   Genes: Pseudomonas_E_yamanorum_MAG_01__testmultiplegenomes.RAST.CDS.1481

8. 5-Nucleotidase (dTMP) (NTD5), EC 3.1.3.35, 3.1.3.5, 3.1.3.89
   dTMP + H2O -> phosphate + Thymidine  (cytosol)
   Genes: Pseudomonas_E_yamanorum_MAG_01__testmultiplegenomes.RAST.CDS.1481

9. B-Ureidopropionase (UPPN), EC 3.5.1.6
   N-carbamoyl-beta-alaninate + H2O + 2 H+ -> beta-alanine + CO2 + Ammonium  (cytosol)
   Genes: Pseudomonas_E_yamanorum_MAG_01__testmultiplegenomes.RAST.CDS.70

Genes: Pseudomonas_E_yamanorum_MAG_01__testmultiplegenomes.RAST.CDS.70, Pseudomonas_E_yamanorum_MAG_01__testmultiplegenomes.RAST.CDS.3051, Pseudomonas_E_yamanorum_MAG_01__testmultiplegenomes.RAST.CDS.1481